Phosphatidylcholine Biosynthesis PC(18:1(11Z)/20:3(5Z,8Z,11Z)) (SMP0080598, PW081614)

Organism: Bos taurus
Category: Metabolic

Reactions:
1. PS(18:1(11Z)/20:3(5Z,8Z,11Z)) => Carbon dioxide + PE(18:1(11Z)/20:3(5Z,8Z,11Z)); catalysed by Phosphatidylserine decarboxylase proenzyme, mitochondrial (PISD)
2. Transport: PE(18:1(11Z)/20:3(5Z,8Z,11Z)) [Endoplasmic Reticulum Membrane] => PE(18:1(11Z)/20:3(5Z,8Z,11Z)) [Mitochondrial membrane]
3. Transport: PE(18:1(11Z)/20:3(5Z,8Z,11Z)) [Mitochondrial Inner Membrane] => PE(18:1(11Z)/20:3(5Z,8Z,11Z)) [Mitochondrial membrane]
4. S-Adenosylmethionine + PE(18:1(11Z)/20:3(5Z,8Z,11Z)) => S-Adenosylhomocysteine + PE-NMe(18:1(11Z)/20:3(5Z,8Z,11Z)); catalysed by Phosphatidylethanolamine N-methyltransferase (PEMT)
5. PE-NMe(18:1(11Z)/20:3(5Z,8Z,11Z)) + S-Adenosylmethionine => PE-NMe2(18:1(11Z)/20:3(5Z,8Z,11Z)) + S-Adenosylhomocysteine; catalysed by Phosphatidylethanolamine N-methyltransferase (PEMT); EC 2.1.1.71
6. PE-NMe2(18:1(11Z)/20:3(5Z,8Z,11Z)) + S-Adenosylmethionine => S-Adenosylhomocysteine + PC(18:1(11Z)/20:3(5Z,8Z,11Z)); catalysed by Phosphatidylethanolamine N-methyltransferase (PEMT); EC 2.1.1.71
7. Transport: PC(18:1(11Z)/20:3(5Z,8Z,11Z)) [Endoplasmic Reticulum Membrane] => PC(18:1(11Z)/20:3(5Z,8Z,11Z)) [Mitochondrial membrane]
8. Ethanolamine + Adenosine triphosphate => Adenosine diphosphate + Hydrogen Ion + O-Phosphoethanolamine; catalysed by Choline kinase alpha (CHKA); EC 2.7.1.82
9. Cytidine triphosphate + O-Phosphoethanolamine => CDP-Ethanolamine + Pyrophosphate; catalysed by Ethanolamine-phosphate cytidylyltransferase (PCYT2); EC 2.7.7.14
10. CDP-Ethanolamine + DG(18:1(11Z)/20:3(5Z,8Z,11Z)/0:0) => Cytidine monophosphate + PE(18:1(11Z)/20:3(5Z,8Z,11Z)); catalysed by Ethanolaminephosphotransferase 1 (SELENOI)
11. Choline + Adenosine triphosphate => Adenosine diphosphate + Phosphorylcholine; catalysed by Choline kinase alpha (CHKA)
12. Cytidine triphosphate + Phosphorylcholine => CDP-Choline + Pyrophosphate; catalysed by Ethanolamine-phosphate cytidylyltransferase (PCYT2); EC 2.7.7.15
13. CDP-Choline + DG(18:1(11Z)/20:3(5Z,8Z,11Z)/0:0) => Cytidine monophosphate + Hydrogen Ion + PC(18:1(11Z)/20:3(5Z,8Z,11Z)); catalysed by Ethanolaminephosphotransferase 1 (SELENOI)

Proteins:
Phosphatidylethanolamine N-methyltransferase (PEMT, Q7YRH6); Phosphatidylserine decarboxylase proenzyme, mitochondrial (PISD, Q58DH2); Ethanolamine-phosphate cytidylyltransferase (PCYT2, Q5EA75); Choline kinase alpha (CHKA, F1MI39); Ethanolaminephosphotransferase 1 (SELENOI, Q17QM4)

Metabolites:
Adenosine diphosphate; Adenosine triphosphate; CDP-Choline; CDP-Ethanolamine; Carbon dioxide; Choline; Cytidine monophosphate; Cytidine triphosphate; DG(18:1(11Z)/20:3(5Z,8Z,11Z)/0:0); Ethanolamine; Hydrogen Ion; O-Phosphoethanolamine; PC(18:1(11Z)/20:3(5Z,8Z,11Z)); PE(18:1(11Z)/20:3(5Z,8Z,11Z)); PE-NMe(18:1(11Z)/20:3(5Z,8Z,11Z)); PE-NMe2(18:1(11Z)/20:3(5Z,8Z,11Z)); PS(18:1(11Z)/20:3(5Z,8Z,11Z)); Phosphorylcholine; Pyrophosphate; S-Adenosylhomocysteine; S-Adenosylmethionine

Description:
Phosphatidylcholines (PC) are a class of phospholipids that incorporate a phosphocholine headgroup into a diacylglycerol backbone. They are the most abundant phospholipid in eukaryotic cell membranes and has both structural and signalling roles. In eukaryotes, there exist two phosphatidylcholine biosynthesis pathways: the Kennedy pathway and the methylation pathway. The Kennedy pathway begins with the direct phosphorylation of free choline into phosphocholine followed by conversion into CDP-choline and subsequently phosphatidylcholine. It is the major synthesis route in animals. The methylation pathway involves the 3 successive methylations of phosphatidylethanolamine to form phosphatidylcholine. The first reaction of the Kennedy pathway involves the cytosol-localized enzyme choline/ethanolamine kinase catalyzing the conversion of choline into phosphocholine. Second, choline-phosphate cytidylyltransferase, localized to the endoplasmic reticulum membrane, catalyzes the conversion of phosphocholine to CDP-choline. Last, choline/ethanolaminephosphotransferase catalyzes phosphatidylcholine biosynthesis from CDP-choline. It requires either magnesium or manganese ions as cofactors. A parallel Kennedy pathway forms phosphatidylethanolamine from ethanolamine - the only difference being a different enzyme, ethanolamine-phosphate cytidylyltransferase, catalyzing the second step. Phosphatidylethanolamine is also synthesized from phosphatidylserine in the mitochondrial membrane by phosphatidylserine decarboxylase. Phosphatidylethanolamine funnels into the methylation pathway in which phosphatidylethanolamine N-methyltransferase (PEMT) then catalyzes three sequential N-methylation steps to convert phosphatidylethanolamine to phosphatidylcholine. PEMT uses S-adenosyl-L-methionine as a methyl donor.